# Cardiolipin Biosynthesis CL(14:0/18:2(9Z,12Z)/14:0/20:2(11Z,14Z)) (SMP0221027, PW222720)

Organism: Homo sapiens
Category: Metabolic

## Description
Cardiolipin (CL) is an important component of the inner mitochondrial membrane where it constitutes about 20% of the total lipid composition. It is essential for the optimal function of numerous enzymes that are involved in mitochondrial energy metabolism (Wikipedia). Cardiolipin biosynthesis occurs mainly in the mitochondria, but there also exists an alternative synthesis route for CDP-diacylglycerol that takes place in the endoplasmic reticulum. This second route may supplement this pathway. All membrane-localized enzymes are coloured dark green in the image. First, dihydroxyacetone phosphate (or glycerone phosphate) from glycolysis is used by the cytosolic enzyme glycerol-3-phosphate dehydrogenase [NAD(+)] to synthesize sn-glycerol 3-phosphate. Second, the mitochondrial outer membrane enzyme glycerol-3-phosphate acyltransferase esterifies an acyl-group to the sn-1 position of sn-glycerol 3-phosphate to form 1-acyl-sn-glycerol 3-phosphate (lysophosphatidic acid or LPA). Third, the enzyme 1-acyl-sn-glycerol-3-phosphate acyltransferase converts LPA into phosphatidic acid (PA or 1,2-diacyl-sn-glycerol 3-phosphate) by esterifying an acyl-group to the sn-2 position of the glycerol backbone. PA is then transferred to the inner mitochondrial membrane to continue cardiolipin synthesis. Fourth, magnesium-dependent phosphatidate cytidylyltransferase catalyzes the conversion of PA into CDP-diacylglycerol. Fifth, CDP-diacylglycerol--glycerol-3-phosphate 3-phosphatidyltransferase synthesizes phosphatidylglycerophosphate (PGP). Sixth, phosphatidylglycerophosphatase and protein-tyrosine phosphatase dephosphorylates PGP to form phosphatidylglycerol (PG). Last, cardiolipin synthase catalyzes the synthesis of cardiolipin by transferring a phosphatidyl group from a second CDP-diacylglycerol to PG. It requires a divalent metal cation cofactor.

## Reactions among these elements
1. Dihydroxyacetone phosphate + NADH => Glycerol 3-phosphate + NAD; catalysed by Glycerol-3-phosphate dehydrogenase [NAD(+)], cytoplasmic (GPD1)
2. CDP-DG(14:0/18:1(9Z)) + Glycerol 3-phosphate => PGP(14:0/18:1(9Z)) + Cytidine monophosphate; catalysed by CDP-diacylglycerol--glycerol-3-phosphate 3-phosphatidyltransferase, mitochondrial
3. Tetradecanoyl-CoA  + Glycerol 3-phosphate => Coenzyme A + LysoPA(14:0/0:0); catalysed by Glycerol-3-phosphate acyltransferase (GPAM), glycerol-3-phosphate acyltransferase
4. LysoPA(14:0/0:0) + Oleoyl-CoA => Coenzyme A + PA(14:0/18:1(9Z)); catalysed by 1-Acyl-sn-glycerol-3-phosphate acyltransferase epsilon

## Proteins
Glycerol-3-phosphate dehydrogenase [NAD(+)], cytoplasmic (GPD1, P21695); 1-Acyl-sn-glycerol-3-phosphate acyltransferase epsilon (AGPAT5, Q9NUQ2); Phosphatidate cytidylyltransferase 2 (CDS2, O95674); CDP-diacylglycerol--glycerol-3-phosphate 3-phosphatidyltransferase, mitochondrial (PGS1, Q32NB8); Phosphatidylglycerophosphatase and protein-tyrosine phosphatase 1 (PTPMT1, Q8WUK0); Cardiolipin synthase (CRLS1, Q9UJA2); Glycerol-3-phosphate acyltransferase

## Genes in the diagram
GPAM

## Metabolites
CDP-DG(14:0/18:1(9Z)); Coenzyme A; Cytidine monophosphate; Cytidine triphosphate; Dihydroxyacetone phosphate; Glycerol 3-phosphate; Hydrogen Ion; LysoPA(14:0/0:0); NAD; NADH; Oleoyl-CoA; PA(14:0/18:1(9Z)); PG(16:0/16:0); PGP(14:0/18:1(9Z)); Phosphate; Pyrophosphate; Tetradecanoyl-CoA ; Water

## References
PMID 16678169, PMID 21173190, PMID 22409430, PMID 18238778, PMID 24549054, PMID 7772607, PMID 14702039, PMID 17974005